One subsystem of AGORA 1.03 Clostridium sp M62/1, a genome-scale metabolic model of Clostridium sp M62/1: 8 reactions and 4 genes.

- Acetyl-CoA + Butanoyl-CoA ⇌ 3-Oxohexanoyl-CoA + CoA in the cytosol. acetyl-CoA C-acyltransferase (butanoyl-CoA) (r) (EC 2.3.1.16, 2.3.1.9), encoded by 411486.3.peg.3036 or 411486.3.peg.3036.
- Acetyl-CoA + Hexanoyl-CoA (n-C6:0CoA) ⇌ 3-Oxooctanoyl-CoA + CoA in the cytosol. acetyl-CoA C-acyltransferase (hexanoyl-CoA) (r) (EC 2.3.1.9), encoded by 411486.3.peg.3036.
- Acetyl-CoA + Octanoyl-CoA (n-C8:0CoA) ⇌ 3-Oxodecanoyl-CoA + CoA in the cytosol. acetyl-CoA C-acyltransferase (octanoyl-CoA) (r) (EC 2.3.1.16, 2.3.1.9), encoded by 411486.3.peg.3036.
- Acetyl-CoA + Decanoyl-CoA (n-C10:0CoA) ⇌ 3-Oxododecanoyl-CoA + CoA in the cytosol. acetyl-CoA C-acyltransferase (decanoyl-CoA) (r) (EC 2.3.1.9), encoded by 411486.3.peg.3036.
- Acetyl-CoA + Dodecanoyl-CoA (n-C12:0CoA) ⇌ 3-Oxotetradecanoyl-CoA + CoA in the cytosol. acetyl-CoA C-acyltransferase (dodecanoyl-CoA) (r) (EC 2.3.1.16, 2.3.1.9), encoded by 411486.3.peg.3036.
- Acetyl-CoA + Tetradecanoyl-CoA (n-C14:0CoA) ⇌ 3-oxopalmitoyl-CoA(4-) + CoA in the cytosol. acetyl-CoA C-acyltransferase (tetradecanoyl-CoA) (r) (EC 2.3.1.155, 2.3.1.16, 2.3.1.9), encoded by 411486.3.peg.3036.
- acyl carrier protein + Acetyl-CoA ⇌ Acetyl-ACP + CoA in the cytosol. Acetyl Coenzyme A Acp Transacylase (EC 2.3.1.-, 2.3.1.179, 2.3.1.180), encoded by 411486.3.peg.2601 and 411486.3.peg.2606.
- acyl carrier protein + Malonyl-CoA ⇌ CoA + Malonyl-[acyl-carrier protein] in the cytosol. Malonyl Coenzyme A-Acp Transacylase (EC 2.3.1.-, 2.3.1.0, 2.3.1.39), encoded by 411486.3.peg.2603.

Subsystem: Fatty acid oxidation